Organism: Bos taurus
Category: Metabolite Pathway / Metabolic
Propagated by homology from SMP0021054

Description:
A triglyceride (TG, triacylglycerol, TAG, or triacylglyceride) is an ester derived from glycerol and three fatty acids. Triglycerides are the main constituents of body fat in humans and other animals, as well as vegetable fat. They are also present in the blood to enable the bidirectional transference of adipose fat and blood glucose from the liver, and are a major component of human skin oils. (Wikipedia) De novo biosynthesis of triglycerides is also known as the phosphatidic acid pathway, and it is mainly associated with the liver and adipose tissue. All membrane-localized enzymes are coloured dark green in the image. First, dihydroxyacetone phosphate (or glycerone phosphate) from glycolysis is used by the cytosolic enzyme glycerol-3-phosphate dehydrogenase [NAD(+)] to synthesize sn-glycerol 3-phosphate. Second, the mitochondrial outer membrane enzyme glycerol-3-phosphate acyltransferase esterifies an acyl-group to the sn-1 position of sn-glycerol 3-phosphate to form 1-acyl-sn-glycerol 3-phosphate (lysophosphatidic acid or LPA). The next three steps are localized to the endoplasmic reticulum membrane. The enzyme 1-acyl-sn-glycerol-3-phosphate acyltransferase converts LPA into phosphatidic acid (1,2-diacyl-sn-glycerol 3-phosphate) by esterifying an acyl-group to the sn-2 position of the glycerol backbone. Next, magnesium-dependent phosphatidate phosphatase catalyzes the conversion of phosphatidic acid into diacylglycerol. Last, the enzyme diacylglycerol O-acyltransferase synthesizes triacylglycerol from diacylglycerol and a fatty acyl-CoA.

Reactions among these elements:
1. Dihydroxyacetone phosphate + NADH => Glycerol 3-phosphate + NAD; catalysed by Glycerol-3-phosphate dehydrogenase [NAD(+)], cytoplasmic (GPD1)
2. Myristoleoyl-CoA + Glycerol 3-phosphate => Coenzyme A + LysoPA(14:1(9Z)/0:0); catalysed by Glycerol-3-phosphate acyltransferase (GNPAT)
3. LysoPA(14:1(9Z)/0:0) + Osbondoyl-CoA => Coenzyme A + PA(14:1(9Z)/22:5(4Z,7Z,10Z,13Z,16Z)); catalysed by 1-Acyl-sn-glycerol-3-phosphate acyltransferase (AGPAT1)
4. PA(14:1(9Z)/22:5(4Z,7Z,10Z,13Z,16Z)) + Water => DG(14:1(9Z)/22:5(4Z,7Z,10Z,13Z,16Z)/0:0) + Phosphate; catalysed by Phosphatidate phosphatase
5. DG(14:1(9Z)/22:5(4Z,7Z,10Z,13Z,16Z)/0:0) + α-Linolenoyl-CoA => TG(14:1(9Z)/22:5(4Z,7Z,10Z,13Z,16Z)/18:3(9Z,12Z,15Z)) + Coenzyme A; catalysed by Diacylglycerol O-acyltransferase

Proteins:
Glycerol-3-phosphate dehydrogenase [NAD(+)], cytoplasmic (GPD1, Q5EA88)

Metabolites:
Coenzyme A; DG(14:1(9Z)/22:5(4Z,7Z,10Z,13Z,16Z)/0:0); Dihydroxyacetone phosphate; Glycerol 3-phosphate; Hydrogen Ion; LysoPA(14:1(9Z)/0:0); Myristoleoyl-CoA; NAD; NADH; Osbondoyl-CoA; PA(14:1(9Z)/22:5(4Z,7Z,10Z,13Z,16Z)); Phosphate; TG(14:1(9Z)/22:5(4Z,7Z,10Z,13Z,16Z)/18:3(9Z,12Z,15Z)); Water; α-Linolenoyl-CoA

References:
PMID 16305752, PMID 16276094, PMID 11860120, PMID 19393038, PMID 11827942, PMID 12077321

Pathway: De Novo Triacylglycerol Biosynthesis TG(14:1(9Z)/22:5(4Z,7Z,10Z,13Z,16Z)/18:3(9Z,12Z,15Z)) (SMP0154343)